One subsystem of Path2Models BMID000000141312, a genome-scale metabolic model of Metallosphaera cuprina (strain Ar-4): 1 reaction and 2 genes.
The model assigns no subsystems; reactions are grouped by the KEGG pathway of their KEGG reaction, so a group may be only a fragment of its pathway. Arrows are two-way because the pipeline did not curate directions.

- sedoheptulose 7-phosphate(2-) + 1-deoxy-1-imino-D-erythrose 4-phosphate ⇌ 3-amino-3-deoxy-D-fructose 6-phosphate + D-ribose 5-phosphate in the intracellular. sedoheptulose-7-phosphate:D-glyceraldehyde-3-phosphate glycolaldehydetransferase (EC 2.2.1.-, 2.2.1.1), encoded by MCUP_RS02075 [Mcup_0404] or MCUP_RS02080 [Mcup_0405]. KEGG R06590.

Subsystem: Biosynthesis of ansamycins